One subsystem of AGORA2 Streptococcus agalactiae BSU442, a genome-scale metabolic model of Streptococcus agalactiae BSU442, version 2.01: 18 reactions and 3 genes.

reaction | equation | compartment | EC | gene rule | PMID
Hydrolysis of L-alanyl-L-aspartate | L-alanyl-L-aspartate + H2O <-> L-alanine + L-aspartate | cytosol | 3.4.11.23 | (SAG0097_RS115955 or QOR44_RS04050) or SAG0097_RS119210 | -
Hydrolysis of L-alanyl-L-glutamine | L-alanyl-L-glutamine + H2O <-> L-alanine + L-glutamine | cytosol | 3.4.11.23 | (SAG0097_RS115955 or QOR44_RS04050) or SAG0097_RS119210 | -
Hydrolysis of L-alanyl-L-glutamate | L-alanyl-L-glutamate + H2O <-> L-alanine + L-glutamate | cytosol | 3.4.11.23 | (SAG0097_RS115955 or QOR44_RS04050) or SAG0097_RS119210 | -
Hydrolysis of L-alanylglycine | L-alanylglycine + H2O <-> L-alanine + Glycine | cytosol | 3.4.11.23 | (QOR44_RS04050 or SAG0097_RS115955) or SAG0097_RS119210 | -
Hydrolysis of L-alanyl-L-histidine | L-alanyl-L-histidine + H2O <-> L-alanine + L-histidine | cytosol | 3.4.11.23 | (SAG0097_RS115955 or QOR44_RS04050) or SAG0097_RS119210 | -
Hydrolysis of L-alanyl-L-leucine | L-alanyl-L-leucine + H2O <-> L-alanine + L-leucine | cytosol | 3.4.11.23 | (SAG0097_RS115955 or QOR44_RS04050) or SAG0097_RS119210 | -
Hydrolysis of L-alanyl-L-threonine | L-alanyl-L-threonine + H2O <-> L-alanine + L-threonine | cytosol | 3.4.11.23 | (SAG0097_RS115955 or QOR44_RS04050) or SAG0097_RS119210 | -
Hydrolysis of L-methionyl-L-alanine | H2O + L-methionyl-L-alanine <-> L-alanine + L-methionine | cytosol | 3.4.11.23 | (SAG0097_RS115955 or QOR44_RS04050) or SAG0097_RS119210 | -
Hydrolysis of Glycyl-L-methionine | Glycyl-L-methionine + H2O <-> Glycine + L-methionine | cytosol | 3.4.11.23 | (QOR44_RS04050 or SAG0097_RS115955) or SAG0097_RS119210 | -
Hydrolysis of Glycyl-L-asparagine | Glycyl-L-asparagine + H2O <-> L-asparagine + Glycine | cytosol | 3.4.11.23 | (SAG0097_RS115955 or QOR44_RS04050) or SAG0097_RS119210 | -
Hydrolysis of Glycyl-L-aspartate | Glycyl-L-aspartate + H2O <-> L-aspartate + Glycine | cytosol | 3.4.11.23 | (SAG0097_RS115955 or QOR44_RS04050) or SAG0097_RS119210 | -
Hydrolysis of Glycyl-L-glutamine | Glycyl-L-glutamine + H2O <-> L-glutamine + Glycine | cytosol | 3.4.11.23 | (QOR44_RS04050 or SAG0097_RS115955) or SAG0097_RS119210 | -
Hydrolysis of Glycyl-L-glutamate | Glycyl-L-glutamate + H2O <-> L-glutamate + Glycine | cytosol | 3.4.11.23 | (QOR44_RS04050 or SAG0097_RS115955) or SAG0097_RS119210 | -
Hydrolysis of Glycylleucine | Glycylleucine + H2O <-> Glycine + L-leucine | cytosol | 3.4.11.2 | (QOR44_RS04050 or SAG0097_RS115955) or SAG0097_RS119210 | -
Hydrolysis of Glycylphenylalanine | Glycylphenylalanine + H2O <-> Glycine + L-phenylalanine | cytosol | 3.4.11.2 | (QOR44_RS04050 or SAG0097_RS115955) or SAG0097_RS119210 | -
Hydrolysis of Prolylglycine | Glycylproline + H2O <-> Glycine + L-proline | cytosol | 3.4.13.18 | (SAG0097_RS115955 or QOR44_RS04050) or SAG0097_RS119210 | -
Hydrolysis of Glycyl-L-tyrosine | Glycyl-L-tyrosine + H2O <-> Glycine + L-tyrosine | cytosol | 3.4.11.23 | (QOR44_RS04050 or SAG0097_RS115955) or SAG0097_RS119210 | -
Gly-Cys aminopeptidase | Gly-Cys + H2O -> L-cysteine + Glycine | cytosol | - | (QOR44_RS04050 or SAG0097_RS115955) or SAG0097_RS119210 | -

Genes: SAG0097_RS115955, QOR44_RS04050, SAG0097_RS119210

Subsystem: Peptide metabolism